One subsystem of SRR22360833_bin.13 (ParkinsonLab/Chicken_microbiome), a genome-scale metabolic model of an organism or community that the file does not name: 9 reactions and 8 genes.

1. L-Arginine:tRNA(Arg) ligase (AMP-forming), EC 6.1.1.19
   ATP + L-Arginine + tRNA(Arg) <-> H+ + AMP + PPi + L-Arginyl-tRNA  (cytosol)
   Genes: k141_83988_3811_2459

2. L-Cysteine:tRNA(Cys) ligase (AMP-forming), EC 6.1.1.16
   ATP + L-Cysteine + tRNA(Cys) <-> H+ + AMP + PPi + L-Cysteinyl-tRNA(Cys)  (cytosol)
   Genes: k141_92837_2361_3743

3. L-Glutamine:tRNA(Gln) ligase (AMP-forming), EC 6.1.1.18
   ATP + L-Glutamine + tRNA(Gln) <-> H+ + AMP + PPi + Gln-tRNA(Gln)  (cytosol)
   Genes: k141_167597_8403_6820

4. L-Isoleucine:tRNA(Ile) ligase (AMP-forming), EC 6.1.1.5
   ATP + L-Isoleucine + tRNA(Ile) -> H+ + AMP + PPi + L-Isoleucyl-tRNA(Ile)  (cytosol)
   Genes: k141_193792_4173_1180

5. L-Serine:tRNA(Ser) ligase (AMP-forming), EC 6.1.1.11
   ATP + L-Serine + tRNA(Ser) <-> 2 H+ + AMP + PPi + L-Seryl-tRNA(Ser)  (cytosol)
   Genes: k141_99018_596_1864

6. L-Valine:tRNAVal ligase (AMP-forming), EC 6.1.1.9
   ATP + L-Valine + tRNA(Val) <-> H+ + AMP + PPi + L-Valyl-tRNA(Val)  (cytosol)
   Genes: k141_193792_4173_1180

7. L-Aspartate:tRNA(Asp) ligase (AMP-forming), EC 6.1.1.23, 6.1.1.12
   ATP + L-Aspartate + tRNA(Asp) <-> H+ + AMP + PPi + L-Aspartyl-tRNA(Asp)  (cytosol)
   Genes: k141_88127_3404_5176

8. L-Glutamate:tRNA(Glu) ligase (AMP-forming), EC 6.1.1.17
   ATP + L-Glutamate + tRNA-Glu -> H+ + AMP + PPi + L-Glutamyl-tRNA-Glu  (cytosol)
   Genes: k141_167597_6667_5231

9. Lysyl-tRNA synthetase, EC 6.1.1.6
   ATP + L-Lysine + tRNA(Lys) <-> H+ + AMP + PPi + L-Lysine-tRNA (Lys)  (cytosol)
   Genes: k141_153483_1373_3

Subsystem: tRNA charging